One subsystem of Psychrobacter_cryohalolentis_S28_bc23_testmultiplegenomes (TheMEMOLab/SalmonMicrobialGenomeAtlas_SMGA), a genome-scale metabolic model of Psychrobacter cryohalolentis: 8 reactions and 13 genes.

- 5-Hydroxyisourate + H2O ⇌ 5-Hydroxy-2-oxo-4-ureido-2,5-dihydro-1H-imidazole-5-carboxylate + H+ in the cytosol. 5-Hydroxyisourate amidohydrolase, encoded by Psychrobacter_cryohalolentis_S28_bc23__testmultiplegenomes.RAST.CDS.2076.
- Adenosine + H2O + H+ → Inosine + Ammonium in the cytosol. Adenosine Deaminase (EC 3.5.4.4), encoded by Psychrobacter_cryohalolentis_S28_bc23__testmultiplegenomes.RAST.CDS.499.
- Allantoin ⇌ (R)-Allantoin in the cytosol. (S)(+)-Allantoin racemase, encoded by Psychrobacter_cryohalolentis_S28_bc23__testmultiplegenomes.RAST.CDS.441.
- P1,P5-Bis(5-adenosyl) pentaphosphate + H2O → ADP + ATP + 2 H+ in the cytosol. Ap5A hydrolase (EC 3.6.1.61), encoded by Psychrobacter_cryohalolentis_S28_bc23__testmultiplegenomes.RAST.CDS.1574.
- Guanine + H2O + H+ → Ammonium + Xanthine in the cytosol. Guanine Deaminase (EC 3.5.4.3), encoded by Psychrobacter_cryohalolentis_S28_bc23__testmultiplegenomes.RAST.CDS.1930 or Psychrobacter_cryohalolentis_S28_bc23__testmultiplegenomes.RAST.CDS.1264.
- H2O + NAD+ + Xanthine → H+ + NADH + Urate in the cytosol. Xanthine:NAD+ Oxidoreductase, encoded by Psychrobacter_cryohalolentis_S28_bc23__testmultiplegenomes.RAST.CDS.1958 or (Psychrobacter_cryohalolentis_S28_bc23__testmultiplegenomes.RAST.CDS.1262 and Psychrobacter_cryohalolentis_S28_bc23__testmultiplegenomes.RAST.CDS.1261 and Psychrobacter_cryohalolentis_S28_bc23__testmultiplegenomes.RAST.CDS.1261).
- H2O + IMP → Inosine + phosphate in the cytosol. 5-Nucleotidase (IMP) (EC 3.1.3.5, 3.1.3.99), encoded by Psychrobacter_cryohalolentis_S28_bc23__testmultiplegenomes.RAST.CDS.724 or Psychrobacter_cryohalolentis_S28_bc23__testmultiplegenomes.RAST.CDS.2436 or Psychrobacter_cryohalolentis_S28_bc23__testmultiplegenomes.RAST.CDS.180.
- GTP + H2O → GMP + H+ + Diphosphate in the cytosol. Guanosine 5-Triphosphate Pyrophosphohydrolase, encoded by Psychrobacter_cryohalolentis_S28_bc23__testmultiplegenomes.RAST.CDS.125.

Subsystem: Purine catabolism